# Amino sugar and nucleotide sugar metabolism - Clostridium sp. BNL1100
KEGG pathway clb00520
Organism: Clostridium sp. BNL1100 (Prokaryotes > Bacteria > Clostridia > Clostridium)
The steps and any description are KEGG's general ones. This genome's genes are matched to them by orthology.
Class: Metabolism > Glycan biosynthesis and metabolism

## UDP-MurNAc biosynthesis, Fru-6P => UDP-MurNAc (module M00995, complete in this genome)
1. D-Fructose 6-phosphate => D-Glucosamine 6-phosphate. L-Glutamine + D-Fructose 6-phosphate <=> L-Glutamate + D-Glucosamine 6-phosphate (R00768, EC 2.6.1.16). Catalysed by glutamine---fructose-6-phosphate transaminase (isomerizing): Clo1100_2845, Clo1100_3284.
2. D-Glucosamine 6-phosphate <=> alpha-D-Glucosamine 1-phosphate. alpha-D-Glucosamine 1-phosphate <=> D-Glucosamine 6-phosphate (R02060, EC 5.4.2.10). Catalysed by phosphoglucosamine mutase: Clo1100_2848.
3. alpha-D-Glucosamine 1-phosphate => N-Acetyl-alpha-D-glucosamine 1-phosphate. Acetyl-CoA + alpha-D-Glucosamine 1-phosphate <=> CoA + N-Acetyl-alpha-D-glucosamine 1-phosphate (R05332, EC 2.3.1.157). Catalysed by bifunctional UDP-N-acetylglucosamine pyrophosphorylase / glucosamine-1-phosphate N-acetyltransferase: Clo1100_3814.
4. N-Acetyl-alpha-D-glucosamine 1-phosphate => UDP-N-acetyl-alpha-D-glucosamine. UTP + N-Acetyl-alpha-D-glucosamine 1-phosphate <=> Diphosphate + UDP-N-acetyl-alpha-D-glucosamine (R00416, EC 2.7.7.23). Catalysed by bifunctional UDP-N-acetylglucosamine pyrophosphorylase / glucosamine-1-phosphate N-acetyltransferase: Clo1100_3814.
5. UDP-N-acetyl-alpha-D-glucosamine => UDP-N-acetyl-3-(1-carboxyvinyl)-D-glucosamine. Phosphoenolpyruvate + UDP-N-acetyl-alpha-D-glucosamine <=> UDP-N-acetyl-3-(1-carboxyvinyl)-D-glucosamine + Orthophosphate (R00660, EC 2.5.1.7). Catalysed by UDP-N-acetylglucosamine 1-carboxyvinyltransferase: Clo1100_0306, Clo1100_3985.
6. UDP-N-acetyl-3-(1-carboxyvinyl)-D-glucosamine => UDP-N-acetylmuramate. UDP-N-acetylmuramate + NAD+ <=> UDP-N-acetyl-3-(1-carboxyvinyl)-D-glucosamine + NADH + H+ (R03191, EC 1.3.1.98). Catalysed by UDP-N-acetylmuramate dehydrogenase: Clo1100_2735. Alternatively: UDP-N-acetylmuramate + NADP+ <=> UDP-N-acetyl-3-(1-carboxyvinyl)-D-glucosamine + NADPH + H+ (R03192, EC 1.3.1.98). Catalysed by UDP-N-acetylmuramate dehydrogenase: Clo1100_2735.

## UDP-Glc biosynthesis, Glc => UDP-Glc (module M00549, complete in this genome)
1. alpha-D-Glucose => alpha-D-Glucose 6-phosphate. ATP + alpha-D-Glucose <=> ADP + alpha-D-Glucose 6-phosphate (R01786, EC 2.7.1.1, 2.7.1.2). Catalysed by hexokinase: Clo1100_3878; glucokinase: Clo1100_1778, Clo1100_3078, Clo1100_3208.
2. alpha-D-Glucose 6-phosphate <=> D-Glucose 1-phosphate. D-Glucose 1-phosphate <=> alpha-D-Glucose 6-phosphate (R00959, EC 5.4.2.2). Catalysed by phosphoglucomutase: Clo1100_1121.
3. D-Glucose 1-phosphate <=> UDP-glucose. UTP + D-Glucose 1-phosphate <=> Diphosphate + UDP-glucose (R00289, EC 2.7.7.9). Catalysed by UTP--glucose-1-phosphate uridylyltransferase: Clo1100_4006.

## GDP-Man biosynthesis, Man => GDP-Man (module M01015, complete in this genome)
1. D-Mannose => D-Mannose 6-phosphate. ATP + D-Mannose <=> ADP + D-Mannose 6-phosphate (R01326, EC 2.7.1.1). Catalysed by hexokinase: Clo1100_3878.
2. D-Mannose 6-phosphate <=> D-Mannose 1-phosphate (R01818, EC 5.4.2.8). Catalysed by mannose-1-phosphate guanylyltransferase / phosphomannomutase: Clo1100_0376, Clo1100_2281.
3. D-Mannose 1-phosphate <=> GDP-mannose. GTP + D-Mannose 1-phosphate <=> Diphosphate + GDP-mannose (R00885, EC 2.7.7.13). Catalysed by mannose-1-phosphate guanylyltransferase: Clo1100_4067; mannose-1-phosphate guanylyltransferase / mannose-6-phosphate isomerase: Clo1100_3233; mannose-1-phosphate guanylyltransferase / phosphomannomutase: Clo1100_0376, Clo1100_2281.

## UDP-Gal biosynthesis, Gal => UDP-Gal (module M00554, complete in this genome)
1. alpha-D-Galactose => alpha-D-Galactose 1-phosphate. ATP + alpha-D-Galactose <=> ADP + alpha-D-Galactose 1-phosphate (R01092, EC 2.7.1.6). Catalysed by galactokinase: Clo1100_1082, Clo1100_2715.
2. alpha-D-Galactose 1-phosphate <=> UDP-alpha-D-galactose. UDP-glucose + alpha-D-Galactose 1-phosphate <=> D-Glucose 1-phosphate + UDP-alpha-D-galactose (R00955, EC 2.7.7.12). Catalysed by UDPglucose--hexose-1-phosphate uridylyltransferase: Clo1100_1081, Clo1100_2716.

## Further reactions
* UDP-glucuronate => UDP-D-xylose. UDP-glucuronate <=> UDP-D-xylose + CO2 (R01384, EC 4.1.1.35). Catalysed by UDP-glucuronate decarboxylase: Clo1100_4063.
* D-Fructose 6-phosphate <=> D-Mannose 6-phosphate. D-Mannose 6-phosphate <=> D-Fructose 6-phosphate (R00772, EC 5.3.1.8). Catalysed by mannose-6-phosphate isomerase: Clo1100_2876; mannose-1-phosphate guanylyltransferase / mannose-6-phosphate isomerase: Clo1100_3233.
* UDP-glucose <=> UDP-alpha-D-galactose (R00291, EC 5.1.3.2). Catalysed by UDP-glucose 4-epimerase: Clo1100_0395, Clo1100_1083.
* D-Glucosamine 6-phosphate => D-Fructose 6-phosphate. D-Glucosamine 6-phosphate + H2O <=> D-Fructose 6-phosphate + Ammonia (R00765, EC 3.5.99.6). Catalysed by glucosamine-6-phosphate deaminase: Clo1100_3079, Clo1100_3307.
* Chitin => N-Acetyl-D-glucosamine. Chitin + H2O <=> N-Acetyl-D-glucosamine + Chitin (R01206, EC 3.2.1.14). Catalysed by chitinase: Clo1100_1900.
* N-Acetyl-D-mannosamine 6-phosphate <=> N-Acetyl-D-glucosamine 6-phosphate. N-Acetyl-D-glucosamine 6-phosphate <=> N-Acetyl-D-mannosamine 6-phosphate (R02087, EC 5.1.3.9). Catalysed by N-acylglucosamine-6-phosphate 2-epimerase: Clo1100_3075.
* N-Acetyl-D-glucosamine 6-phosphate => D-Glucosamine 6-phosphate. N-Acetyl-D-glucosamine 6-phosphate + H2O <=> D-Glucosamine 6-phosphate + Acetate (R02059, EC 3.5.1.25). Catalysed by N-acetylglucosamine-6-phosphate deacetylase: Clo1100_3080.
* D-Glucosamine => D-Glucosamine 6-phosphate. ATP + D-Glucosamine <=> ADP + D-Glucosamine 6-phosphate (R01961, EC 2.7.1.1). Catalysed by hexokinase: Clo1100_3878.
* Chitin => Chitobiose. Chitin + H2O <=> Chitobiose + Chitin (R02334, EC 3.2.1.14). Catalysed by chitinase: Clo1100_1900.
* Chitobiose => N-Acetyl-D-glucosamine. Chitobiose + H2O <=> 2 N-Acetyl-D-glucosamine (R00022, EC 3.2.1.52). Catalysed by beta-N-acetylhexosaminidase: Clo1100_0250.
* Chitobiose => N-Acetyl-D-glucosamine + N-Acetyl-alpha-D-glucosamine 1-phosphate. Chitobiose + Orthophosphate <=> N-Acetyl-D-glucosamine + N-Acetyl-alpha-D-glucosamine 1-phosphate (R09942, EC 2.4.1.280). Catalysed by N,N'-diacetylchitobiose phosphorylase: Clo1100_1213, Clo1100_2801, Clo1100_4012.
* alpha-D-Glucose 6-phosphate <=> beta-D-Fructose 6-phosphate (R02740, EC 5.3.1.9). Catalysed by glucose-6-phosphate isomerase: Clo1100_1220.
* alpha-D-Glucose 6-phosphate <=> D-Fructose 6-phosphate (R13199, EC 5.3.1.9). Catalysed by glucose-6-phosphate isomerase: Clo1100_1220.
* D-Glucose 1-phosphate <=> ADP-glucose. ATP + D-Glucose 1-phosphate <=> Diphosphate + ADP-glucose (R00948, EC 2.7.7.27). Catalysed by glucose-1-phosphate adenylyltransferase: Clo1100_3997, Clo1100_3998.
* 1,4-beta-D-Xylan => D-Xylose. D-Xylose + 1,4-beta-D-Xylan <=> 1,4-beta-D-Xylan + H2O (R01433, EC 3.2.1.37). Catalysed by xylan 1,4-beta-xylosidase: Clo1100_0942, Clo1100_4052.
* Arabinan => L-Arabinose. Arabinan + H2O <=> Arabinan + L-Arabinose (R01762, EC 3.2.1.55). Catalysed by alpha-L-arabinofuranosidase: Clo1100_0902, Clo1100_0939; arabinoxylan arabinofuranohydrolase: Clo1100_0911, Clo1100_0915, Clo1100_2297.
* D-Fructose => D-Fructose 6-phosphate. ATP + D-Fructose <=> ADP + D-Fructose 6-phosphate (R00760, EC 2.7.1.1, 2.7.1.4). Catalysed by hexokinase: Clo1100_3878; fructokinase: Clo1100_3081, Clo1100_3249.

## Modules complete in this genome
* UDP-Glc biosynthesis, Glc => UDP-Glc (M00549)
* UDP-Gal biosynthesis, Gal => UDP-Gal (M00554)
* UDP-GlcNAc biosynthesis, prokaryotes, Fru-6P => UDP-GlcNAc (M00909)
* UDP-MurNAc biosynthesis, Fru-6P => UDP-MurNAc (M00995)
* GDP-Man biosynthesis, Man => GDP-Man (M01015)
* GDP-Man biosynthesis, Fru-6P => GDP-Man (M01000)
